Butanoate metabolism in Staphylococcus aureus (strain COL)
Subsystem of Path2Models BMID000000141660, a genome-scale metabolic model of Staphylococcus aureus (strain COL). It holds 14 reactions and 21 genes.
The model assigns no subsystems; reactions are grouped by the KEGG pathway of their KEGG reaction, so a group may be only a fragment of its pathway. Arrows are two-way because the pipeline did not curate directions.

reaction | equation | compartment | EC | gene rule | PMID
acetyl-CoA:acetoacetyl-CoA C-acetyltransferase (thioester-hydrolysing, carboxymethyl-forming) | H(+) + CoA + (3S)-3-hydroxy-3-methylglutaryl-CoA(5-) ⇌ acetoacetyl-CoA(4-) + H2O + acetyl-CoA(4-) | intracellular | 2.3.3.10, 4.1.3.5 | SACOL2561 | -
(S)-3-Hydroxybutanoyl-CoA:NAD+ oxidoreductase | H(+) + NADH(2-) + acetoacetyl-CoA(4-) ⇌ (S)-3-hydroxybutanoyl-CoA(4-) + NAD(+) | intracellular | 1.1.1.157, 1.1.1.211, 1.1.1.35 | SACOL0212 | -
(S)-3-Hydroxybutanoyl-CoA:NADP+ oxidoreductase | H(+) + acetoacetyl-CoA(4-) + NADPH ⇌ (S)-3-hydroxybutanoyl-CoA(4-) + NADP(+) | intracellular | 1.1.1.157, 1.1.1.35 | SACOL0212 | -
butanal:NAD+ oxidoreductase (CoA-acylating) | H(+) + NADH(2-) + butanoyl-CoA ⇌ butanal + CoA + NAD(+) | intracellular | 1.2.1.10, 1.2.1.57 | SACOL0135 | -
(R,R)-Butane-2,3-diol:NAD+ oxidoreductase | H(+) + NADH(2-) + (R)-acetoin ⇌ (R,R)-butane-2,3-diol + NAD(+) | intracellular | 1.1.1.4 | SACOL0111 | -
(R)-Acetoin:NAD+ oxidoreductase | H(+) + NADH(2-) + butane-2,3-dione ⇌ (R)-acetoin + NAD(+) | intracellular | 1.1.1.303, 1.1.1.4, 1.1.1.5 | SACOL0111 | -
2-Acetolactate carboxy-lyase | H(+) + 2-acetyllactate ⇌ CO(2) + (R)-acetoin | intracellular | 4.1.1.5 | SACOL2198 or SACOL2617 | -
pyruvate:pyruvate acetaldehydetransferase (decarboxylating) | H(+) + 2 pyruvate ⇌ CO(2) + 2-acetyllactate | intracellular | 2.2.1.6, 4.1.3.18 | SACOL2043 or SACOL2044 or SACOL2199 | -
pyruvate:ferredoxin 2-oxidoreductase (CoA-acetylating) | H(+) + CO(2) + reduced ferredoxin + acetyl-CoA(4-) ⇌ CoA + oxidized ferredoxin + pyruvate | intracellular | 1.2.7.-, 1.2.7.1 | SACOL0204 or SACOL1102 or SACOL1103 or SACOL1104 or SACOL1105 or SACOL1563 | -
Acetyl-CoA:formate C-acetyltransferase | CoA + pyruvate ⇌ acetyl-CoA(4-) + formate | intracellular | 1.97.1.4, 2.3.1.54 | SACOL0204 or SACOL1102 or SACOL1103 or SACOL1104 or SACOL1105 or SACOL1563 | -
Acetyl-CoA:acetyl-CoA C-acetyltransferase | CoA + acetoacetyl-CoA(4-) ⇌ 2 acetyl-CoA(4-) | intracellular | 2.3.1.16, 2.3.1.9 | SACOL0426 or SACOL0622 | -
4-aminobutyrate transaminase (pyruvate dependent) | 4-oxobutanoate + L-alanine zwitterion ⇌ 4-aminobutanoate + pyruvate | intracellular | 2.6.1.-, 2.6.1.96 | SACOL2620 | -
4-aminobutanoate:2-oxoglutarate aminotransferase | 4-oxobutanoate + L-glutamate ⇌ 4-aminobutanoate + 2-oxoglutarate | intracellular | 2.6.1.19 | SACOL2620 | -
Succinate:ubiquinone oxidoreductase | succinate(2-) + Ubiquinone ⇌ Ubiquinol + fumarate(2-) | intracellular | 1.3.5.1 | SACOL1158 or SACOL1159 or SACOL1160 | -

Genes: SACOL0212, SACOL0426, SACOL0622, SACOL2561, SACOL2620, SACOL2043, SACOL2044, SACOL2199, SACOL0204, SACOL1102, SACOL1103, SACOL1104, SACOL1105, SACOL1563, SACOL0135, SACOL2198, SACOL2617, SACOL0111, SACOL1158, SACOL1159, SACOL1160